Starch and sucrose metabolism in an organism or community that the file does not name
Subsystem of SRR9274984.asm1 (Gibbons-Lab/2021_microbiome_course_data), a genome-scale metabolic model of an organism or community that the file does not name. It holds 13 reactions and 11 genes.
The model file names no subsystems; reactions are grouped by the subsystem or pathway that their identifiers have in BiGG, VMH, KEGG or MetaCyc, so a group may be only a fragment of its pathway.

- Cellobiose + H2O <=> 2 D-Glucose in the cytosol. Beta-glucosidase (EC 3.2.1.21, 3.2.1.74), encoded by k141_102_31.
- H2O + Maltose 6'-phosphate <=> D-Glucose 6-phosphate + D-Glucose in the cytosol. Maltose 6  phosphate glucosidase (EC 3.2.1.122), no gene assigned.
- H2O + Sucrose 6-phosphate => Beta-D-fructose + D-Glucose 6-phosphate in the cytosol. FFSD_2, encoded by k141_28_62.
- 4 ADPglucose => 4 ADP + Glycogen 4 units linear glucan + 4 H+ in the cytosol. Glycogen synthase  ADPGlc   4 units, no gene assigned.
- Glycogen 4 units linear glucan => Branching glycogen 4 units in the cytosol. 1 4 alpha glucan branching enzyme  glyg4n   bglyg4n, encoded by k141_46_40.
- Branching glycogen 4 units + 4 Phosphate => 4 D-Glucose 1-phosphate in the cytosol. Glycogen phosphorylase  4 units, encoded by k141_32_26.
- Branching glycogen 4 units => Glycogen 4 units linear glucan in the cytosol. Glycogen debranching enzyme  bglyg4n   glyg4n, encoded by k141_46_57.
- Glycogen 4 units linear glucan + 4 Phosphate => 4 D-Glucose 1-phosphate in the cytosol. Glycogen phosphorylase  4 units, encoded by k141_32_26.
- Branching glycogen 4 units + H2O => Maltotetraose in the cytosol. Isoamylase, encoded by k141_46_57.
- ATP + Maltose <=> ADP + H+ + Alpha-maltose 1-phosphate in the cytosol. RXN-12960, encoded by k141_108_23.
- 2 Alpha-maltose 1-phosphate => Glycogen 4 units linear glucan + 2 Phosphate in the cytosol. Maltosyltransferase  4 units specific, encoded by k141_75_118.
- H2O + Maltose => 2 D-Glucose in the cytosol. Alpha glucosidase (EC 3.2.1.20), encoded by k141_15_3 or k141_15_5 or k141_28_14.
- Maltose + Phosphate => H2O + Maltose 6'-phosphate in the cytosol. MNXR86162, encoded by k141_32_61.

Genes: k141_102_31, k141_28_62, k141_46_40, k141_32_26, k141_46_57, k141_108_23, k141_15_3, k141_15_5, k141_28_14, k141_75_118, k141_32_61